AGORA2 Mycobacterium abscessus 5S 0921: Drug metabolism
Organism: Mycobacterium abscessus 5S 0921
4 reactions and 3 genes.
Reactions are grouped by the subsystem they have in other AGORA2 strains.

1. 5-aminosalicylic acid acetylation
   5-Aminosalicylic Acid (Mesalamine) + Acetyl-CoA => N-Acetyl-5-Aminosalicylic Acid + Coenzyme A  (cytoplasm)
   Genes: 1001732.3.5115_47.peg

2. Glycerone Phosphate Phosphohydrolase (Fostamatinib)
   O2 [extracellular] + R788 (Fostamatinib) [extracellular] => Carbon dioxide [extracellular] + proton [cytoplasm] + hydrogenphosphate [cytoplasm] + R406 [extracellular]
   Genes: 1001732.3.5209.peg

3. Cytidine Deaminase (Gemcitabine)
   Gemcitabine + Water + proton => 2,2-Difluorodeoxyuridine + Ammonium  (cytoplasm)
   Genes: 1001732.3.3833.peg

4. 5-aminosalicylic acid acetylation
   Acetyl-CoA + Isoniazid <=> N-Acetylisoniazid + Coenzyme A  (cytoplasm)
   Genes: 1001732.3.5115_47.peg